Proline, 4-hydroxyproline uptake and utilization in Nocardia farcinica IFM 10152
Subsystem of Nocardia_farcinica_IFM_10152_SEED_model (yw595/SEED), a genome-scale metabolic model of Nocardia farcinica IFM 10152. It holds 3 reactions and 2 genes.

- H2O + NAD + L-Glutamate5-semialdehyde <-> NADH + L-Glutamate + 2 H+ in the cytosol. L-Glutamate 5-semialdehyde:NAD+ oxidoreductase (EC 1.5.1.12), encoded by peg.4567.
- FAD + L-Proline <-> FADH2 + 1-Pyrroline-5-carboxylate in the cytosol. Proline dehydrogenase (EC 1.5.99.8), encoded by peg.2327.
- FAD + trans-4-Hydroxy-L-proline <-> FADH2 + 3-Hydroxy-L-1-pyrroline-5-carboxylate in the cytosol. trans-4-Hydroxy-L-proline:NAD+ oxidoreductase (EC 1.5.1.12), encoded by peg.2327.

Genes: peg.4567, peg.2327